One subsystem of E. coli iJR904 (bioasp/meneco-pp), a genome-scale metabolic model of an organism or community that the file does not name: 7 reactions.
The model file names no subsystems; reactions are grouped by the subsystem or pathway that their identifiers have in BiGG, VMH, KEGG or MetaCyc, so a group may be only a fragment of its pathway.

- S-Adenosyl-L-homocysteine + H2O -> S-Ribosyl-L-homocysteine + Adenine in the cytosol. S-adenosylhomocysteine nucleosidase (EC 3.2.2.9), no gene assigned.
- S-Ribosyl-L-homocysteine -> 4,5-dihydroxy-2,3-pentanedione + hcys-L in the cytosol. S-ribosylhomocysteine cleavage enzyme (EC 4.4.1.21), no gene assigned.
- 4,5-dihydroxy-2,3-pentanedione -> (2R,4S)-2-methyl-2,4-dihydroxydihydrofuran-3-one in the cytosol. 4,5-dihydroxy-2,3-pentanedione cyclization (spontaneous), no gene assigned.
- hcys-L + S-Methyl-L-methionine -> H+ + 2 met-L in the cytosol. Homocysteine Methyltransferase (EC 2.1.1.10), no gene assigned.
- Hydrogen peroxide + met-L -> metsox-R-L + H2O in the cytosol. Methionine oxidation 2 (spontaneous), no gene assigned.
- 5-Methyltetrahydrofolate + hcys-L -> H+ + 5,6,7,8-Tetrahydrofolate + met-L in the cytosol. Methionine synthase (EC 2.1.1.13), no gene assigned.
- cyst-L + H2O -> Pyruvate + hcys-L + Ammonium in the cytosol. Cystathionine b-lyase (EC 4.4.1.8), no gene assigned.

Subsystem: Methionine Metabolism